2015_08_27_model (marichards/methanococcus), a genome-scale metabolic model of an organism or community that the file does not name: subsystems with one or two reactions

1. 4-Carboxymuconolactone carboxy-lyase, EC 4.1.1.44
   H + 4-Carboxymuconolactone => 3-oxoadipate-enol-lactone + CO2  (cytosol)
   Genes: mmp0807 or mmp0486
Subsystem: Protocatechuate branch of beta-ketoadipate pathway

1. (S)-malate:NAD+ oxidoreductase, EC 1.1.1.37
   H + Oxaloacetate + NADH => L-Malate + NAD  (cytosol)
   Genes: mmp0645
Subsystem: Glyoxylate Bypass

1. L-Lysine 2,3-aminomutase, EC 5.4.3.2
   L-Lysine <=> L-beta-Lysine  (cytosol)
   Genes: mmp0861
Subsystem: Lysine Degradation

1. 3-Phospho-D-glycerate:NAD+ 2-oxidoreductase, EC 1.1.1.95
   NAD + 3-Phosphoglycerate <=> H + NADH + 3-Phosphonooxypyruvate  (cytosol)
   Genes: mmp1588 or mmp0870
Subsystem: Serine Biosynthesis

1. S-Adenosyl-L-methionine carboxy-lyase, EC 4.1.1.50
   H + S-Adenosyl-L-methionine => CO2 + S-Adenosylmethioninamine  (cytosol)
   Genes: mmp1583
2. S-Adenosylmethioninamine:putrescine 3-aminopropyltransferase, EC 2.5.1.16
   Putrescine + S-Adenosylmethioninamine => H + 5-Methylthioadenosine + Spermidine  (cytosol)
   Genes: mmp1584
Subsystem: Polyamine Metabolism

1. ATP:selenide, water phosphotransferase, EC 2.7.9.3
   H2O + ATP + Selenide <=> 2 H + Phosphate + AMP + Selenophosphate  (cytosol)
   Genes: mmp0904
Subsystem: Selenocysteine Metabolism

1. Cytosine aminohydrolase, EC 3.5.4.1
   H + H2O + Cytosine => NH3 + Uracil  (cytosol)
   Genes: mmp0869
Subsystem: Creatine and Creatinine Degradation

1. Protein biosynthesis
   => Protein_biosynthesis  (cytosol)
   Genes: mmp1060 and mmp0326 and mmp0946 and mmp0575 and mmp0397 and mmp1592 and mmp1255 and mmp1011 and mmp1026 and mmp1474 and mmp0697 and mmp1510 and mmp0263 and mmp1614 and mmp0584 and mmp1496 and mmp0414 and mmp1616
Subsystem: Ribosome LSU (Bacteria)

1. O-Phospho-L-homoserine phospho-lyase (adding water), EC 4.2.3.1, 4.2.99.2
   H2O + O-Phospho-L-homoserine => H + L-Threonine + Phosphate  (cytosol)
   Genes: mmp0135
2. O-Phospho-4-hydroxy-L-threonine phospho-lyase (adding water), EC 4.2.3.1
   H2O + 4-Phosphonooxy-threonine => H + Phosphate + 4-Hydroxy-L-threonine  (cytosol)
   Genes: mmp0135
Subsystem: Threonine and Homoserine Biosynthesis

1. 2-Acetolactate carboxy-lyase, EC 4.1.1.5
   H + ALCTT => CO2 + ACTN  (cytosol)
   Genes: mmp0613
Subsystem: Acetoin, Butanediol Metabolism

1. L-Glutamine:D-fructose-6-phosphate aminotransferase (hexose, EC 2.6.1.16
   D-fructose-6-phosphate + L-Glutamine <=> L-Glutamate + D-Glucosamine_phosphate  (cytosol)
   Genes: mmp1680
Subsystem: Formaldehyde Assimilation: Ribulose Monophosphate Pathway

1. DNA replication
   => DNA_replication  (cytosol)
   Genes: (mmp0402 or mmp1397) and mmp1516 and mmp0594 and mmp0956 and mmp1286 and mmp0970
Subsystem: DNA-Replication

1. L-Alanine racemase, EC 5.1.1.1
   L-Alanine <=> D-Alanine  (cytosol)
   Genes: mmp1512
Subsystem: Alanine Biosynthesis

1. Sedoheptulose-7-phosphate:D-glyceraldehyde-3-phosphate, EC 2.2.1.2
   Sedoheptulose7-phosphate + Glyceraldehyde3-phosphate <=> D-fructose-6-phosphate + D-Erythrose4-phosphate  (cytosol)
   Genes: mmp1308
Subsystem: Folate Biosynthesis; Pentose Phosphate Pathway

1. UDP-N-acetyl-D-glucosamine 4-epimerase, EC 5.1.3.7
   UDP-N-acetylglucosamine <=> UDP-N-acetyl-D-galactosamine  (cytosol)
   Genes: mmp1090
2. UDPglucose 4-epimerase, EC 5.1.3.2
   UDP-glucose <=> UDP-galactose  (cytosol)
   Genes: mmp1090
Subsystem: N-Linked Glycosylation in Bacteria

1. 2-Acetolactate methylmutase, EC 5.4.99.3, 1.1.1.86
   ALCTT <=> 2-Oxo-3-hydroxyisovalerate  (cytosol)
   Genes: mmp0654
Subsystem: Valine, Leucine, and Isoleucine Biosynthesis

1. L-Aspartate:2-oxoglutarate aminotransferase, EC 2.6.1.57, 2.6.1.78
   Oxaloacetate + Pretyrosine <=> L-Aspartate + Prephenate  (cytosol)
   Genes: mmp1072 or mmp1527
2. Prephenate hydro-lyase (decarboxylating), EC 4.2.1.51, 4.2.1.91
   H + Prephenate => CO2 + H2O + Phenylpyruvate  (cytosol)
   Genes: mmp1528
Subsystem: Phenylalanine and Tyrosine Branches from Chorismate

1. rxn05144
   L-Glutamine + Glyceraldehyde3-phosphate + D-Ribulose5-phosphate => 2 H + 3 H2O + Phosphate + L-Glutamate + Pyridoxal_phosphate  (cytosol)
   Genes: mmp0103 or mmp1656
Subsystem: Pyridoxin(Vitamin B6) Biosynthesis

1. Acetoacetate:CoA ligase (AMP-forming), EC 6.2.1.16
   H + CoA + ATP + Acetoacetate => PPi + AMP + Acetoacetyl-CoA  (cytosol)
   Genes: mmp0566
2. Acetyl-CoA:acetyl-CoA C-acetyltransferase, EC 2.3.1.16, 2.3.1.9
   2 Acetyl-CoA => CoA + Acetoacetyl-CoA  (cytosol)
   Genes: mmp1212
Subsystem: Branched Chain Amino Acid Degradation Regulons

1. Uracil hydro-lyase (adding D-ribose 5-phosphate), EC 4.2.1.70
   ribose-5-phosphate + Uracil => H2O + Pseudouridine_5'-phosphate  (cytosol)
   Genes: mmp0268
Subsystem: tRNA Modification (Bacteria); rRNA Modification (Bacteria)

1. hydrogen peroxide reductase (thioredoxin), EC 1.11.1.-
   Reduced thioredoxin + H2O2 => Oxidized thioredoxin + 2 H2O  (cytosol)
   Genes: mmp1635 or mmp0958
Subsystem: Glycine Reductase, Sarcosine Reductase, and Betaine Reductase

1. (S)-2-Aceto-2-hydroxybutanoate pyruvate-lyase (carboxylating), EC 2.2.1.6
   2-Hydroxyethyl-ThPP + 2-Oxobutyrate <=> 2-Aceto-2-hydroxybutanoate + TPP  (cytosol)
   Genes: mmp0651 and mmp0650
Subsystem: Branched Chain Amino Acid Biosynthesis; Acetoin, Butanediol Metabolism

1. RNA transcription
   => RNA_transcription  (cytosol)
   Genes: mmp1526 and mmp0323
Subsystem: tRNA Modification (Bacteria)

1. reduced ferredoxin:dinitrogen oxidoreductase (ATP-hydrolysing), EC 1.18.6.1
   16 H2O + 16 ATP + 4 Reducedferredoxin + N2 => 6 H + 16 Phosphate + 16 ADP + 2 NH3 + 4 Oxidizedferredoxin + H2  (cytosol)
   Genes: mmp0853 and mmp0856 and mmp0857 and mmp0858 and mmp0859 and mmp0860
Subsystem: Nitrogen Fixation

1. pyruvate:thiamin diphosphate acetaldehydetransferase, EC 1.2.4.1, 2.2.1.6, 4.1.1.1
   H + Pyruvate + TPP => CO2 + 2-Hydroxyethyl-ThPP  (cytosol)
   Genes: mmp0651 and mmp0650
Subsystem: Methionine Degradation

1. L-Alanine:NAD+ oxidoreductase (deaminating), EC 1.4.1.1
   H2O + L-Alanine + NAD <=> H + NADH + NH3 + Pyruvate  (cytosol)
   Genes: mmp1513
Subsystem: Pyruvate Alanine Serine Interconversions

1. 6-Carboxyhexanoyl-CoA:L-alanine C-carboxyhexanoyltransferase, EC 2.3.1.47
   H + L-Alanine + Pimeloyl-CoA => CO2 + CoA + 8-Amino-7-oxononanoate  (cytosol)
   Genes: mmp1574
Subsystem: Sphingolipid Biosynthesis; Biotin Biosynthesis

1. ATP:D-ribose-5-phosphate pyrophosphotransferase, EC 2.7.6.1
   ATP + ribose-5-phosphate <=> AMP + PRPP  (cytosol)
   Genes: mmp0410
Subsystem: Pentose Phosphate Pathway; De Novo Purine Biosynthesis

1. Pyruvate Oxidoreductase, EC 1.2.7.1
   H + CO2 + Acetyl-CoA + Reducedferredoxin <=> CoA + Oxidizedferredoxin + Pyruvate  (cytosol)
   Genes: mmp1504 and mmp1502 and mmp1505 and mmp1507 and mmp1503 and mmp1506
Subsystem: Pyruvate:Ferredoxin Oxidoreductase

1. UDPglucose:NAD+ oxidoreductase, EC 1.1.1.22
   H2O + 2 NAD + UDP-glucose <=> 3 H + 2 NADH + UDPglucuronate  (cytosol)
   Genes: mmp0706
Subsystem: Sucrose Metabolism; Teichuronic Acid Biosynthesis

1. L-Glutamate:tRNA(Glu) ligase (AMP-forming), EC 6.1.1.17, 6.1.1.24
   H + ATP + L-Glutamate + tRNA-Glu => PPi + AMP + L-Glutamyl-tRNA-Glu  (cytosol)
   Genes: mmp1011
Subsystem: tRNA Aminoacylation; Heme and Siroheme Biosynthesis

1. AMP:pyrophosphate phosphoribosyltransferase, EC 2.4.2.7, 2.4.2.8
   Adenine + PRPP => PPi + AMP  (cytosol)
   Genes: mmp0660
Subsystem: cAMP Signaling in Bacteria; Purine Conversions

1. chorismate:L-glutamine aminotransferase, EC 2.6.1.85
   L-Glutamine + Chorismate <=> L-Glutamate + ADC  (cytosol)
   Genes: mmp1005
Subsystem: Folate Biosynthesis; Tryptophan Synthesis

1. L-Fuculose-1-phosphate lactaldehyde-lyase, EC 4.1.2.17
   L-Fuculose1-phosphate <=> Glycerone-phosphate + L-Lactaldehyde  (cytosol)
   Genes: mmp1187
Subsystem: L-Fucose Utilization

1. Palmitate:CoA ligase (AMP-forming), EC 6.2.1.3
   H + CoA + ATP + Palmitate => PPi + AMP + Palmitoyl-CoA  (cytosol)
   Genes: mmp0566
Subsystem: HMG CoA Synthesis

1. IMP:L-aspartate ligase (GDP-forming), EC 6.3.4.4
   L-Aspartate + GTP + IMP => 2 H + Phosphate + Adenylosuccinate + GDP  (cytosol)
   Genes: mmp1432
Subsystem: Histidine Biosynthesis; Purine Conversions

1. ATP pyrophosphate-lyase (cyclizing), EC 4.6.1.1
   ATP => PPi + cAMP  (cytosol)
   Genes: mmp1064 or mmp1120
Subsystem: cAMP Signaling in Bacteria

1. S-Adenosyl-L-homocysteine hydrolase, EC 3.3.1.1
   H2O + S-Adenosyl-homocysteine <=> Homocysteine + Adenosine  (cytosol)
   Genes: mmp0920
Subsystem: Methionine Biosynthesis/Degradation

1. ATP:L-aspartate 4-phosphotransferase, EC 2.7.2.4
   H + ATP + L-Aspartate <=> ADP + 4-Phospho-L-aspartate  (cytosol)
   Genes: mmp1017
Subsystem: Lysine Biosynthesis DAP Pathway; Threonine and Homoserine Biosynthesis

1. 2-Acetolactate pyruvate-lyase (carboxylating), EC 2.2.1.6
   ALCTT + TPP <=> Pyruvate + 2-Hydroxyethyl-ThPP  (cytosol)
   Genes: mmp0651 and mmp0650
Subsystem: Branched Chain Amino Acid Synthesis; Acetoin, Butanediol Metabolism

1. Undecaprenyl-diphospho-N-acetylmuramoyl-(N-acetylglucosamine)-, EC 6.3.1.2
   ATP + NH3 + Undecaprenyl-diphospho-N-acetylmuramoyl-N-acetylglucosamine-L-alanyl-D-glutamyl-L-lysyl-D-alanyl-D-alanine => H + Phosphate + ADP + Undecaprenyl-diphospho-N-acetylmuramoyl-N-acetylglucosamine-L-alanyl-D-glutaminyl-L-lysyl-D-alanyl-D-alanine  (cytosol)
   Genes: mmp1206
Subsystem: Peptidoglycan Biosynthesis; Amino Acid Biosynthesis

1. 2-Phospho-D-glycerate 2,3-phosphomutase, EC 5.4.2.1, 5.4.2.4
   2-Phospho-D-glycerate <=> 3-Phosphoglycerate  (cytosol)
   Genes: mmp0598 or mmp1439 or mmp0112
Subsystem: Glycolysis and Gluconeogenesis; Theronine and Homoserine Biosynthesis

1. cpd00155 phosphorylase, EC 2.4.1.1
   H + Phosphate + Glycogen <=> Glucose-1-phosphate + glycogenn-1  (cytosol)
   Genes: mmp1220
Subsystem: Glycogen Metabolism

1. TRDR, EC 1.6.4.5, 1.8.1.9
   H + Oxidized thioredoxin + NADPH <=> Reduced thioredoxin + NADP  (cytosol)
   Genes: mmp0959
Subsystem: Thioredoxin-disulfide Reductase; Pyrimidine Conversions

1. UTP:alpha-D-glucose-1-phosphate uridylyltransferase, EC 2.7.7.9
   UTP + Glucose-1-phosphate <=> PPi + UDP-glucose  (cytosol)
   Genes: mmp1091
Subsystem: Sucrose Metabolism

1. L-methionine:oxidized-thioredoxin S-oxidoreductase, EC 1.8.4.13, 1.8.4.14
   Oxidized thioredoxin + L-Methionine + H2O <=> Reduced thioredoxin + L-Methionine_S-oxide  (cytosol)
   Genes: mmp0848
Subsystem: Peptide Methionine Sufoxide Reductase

1. L-Aspartate-4-semialdehyde:NADP+ oxidoreductase (phosphorylating), EC 1.2.1.11
   NADPH + 4-Phospho-L-aspartate => NADP + Phosphate + L-Aspartate4-semialdehyde  (cytosol)
   Genes: mmp1391
Subsystem: Lysine Biosynthesis; Threonine and Homoserine Biosynthesis

1. dihydrolipoylprotein:NAD+ oxidoreductase, EC 1.8.1.4
   NAD + Dihydrolipolprotein <=> H + NADH + Lipoylprotein  (cytosol)
   Genes: mmp1332
Subsystem: Glycine and Serine Utilization

1. Farnesyl diphosphate:Isopentenyl diphosphate farnesyl transferase, EC 2.5.1.-
   Isopentenyldiphosphate + Farnesyldiphosphate => PPi + trans_trans_cis-Geranylgeranyl_diphosphate  (cytosol)
   Genes: mmp1345
Subsystem: Isoprenoid Biosynthesis

1. D-Mannose 6-phosphate 1,6-phosphomutase, EC 5.4.2.8
   D-mannose-6-phosphate <=> D-Mannose1-phosphate  (cytosol)
   Genes: mmp1372 or mmp1077
Subsystem: Mannose Metabolism

1. Succinate:(acceptor) oxidoreductase, EC 1.3.99.1
   Fumarate + FADH2 => Succinate + FAD  (cytosol)
   Genes: mmp1277 and mmp1067
Subsystem: Succinate Dehydrogenase

1. Precorrin 8X 11,12-methylmutase, EC 5.4.1.2
   H + Precorrin_8 <=> Hydrogenobyrinate  (cytosol)
   Genes: mmp0330
Subsystem: Coenzyme B12 Synthesis

1. L-O-Phosphoserine phosphohydrolase, EC 3.1.3.3
   H2O + phosphoserine => H + Phosphate + L-Serine  (cytosol)
   Genes: mmp0542 or mmp0541
Subsystem: Glycine and Serine Utilization; Serine Biosynthesis

1. Pyrophosphate phosphohydrolase, EC 3.6.1.1
   H2O + PPi => 2 H + 2 Phosphate  (cytosol)
   Genes: mmp0219
Subsystem: HPr Catabolite Repression System

1. Agmatine amidinohydrolase, EC 3.5.3.11
   H2O + Agmatine => Putrescine + Urea  (cytosol)
   Genes: mmp1585
Subsystem: Polyamine Metabnolism; Arginine and Ornithine Degradation

1. ATP phosphohydrolase (protein-secreting), EC 3.6.1.3, 3.6.1.5, 3.6.1.8, 3.6.1.15, 3.6.3.1, 3.6.3.2, 3.6.3.3, 3.6.3.4, 3.6.3.5, 3.6.3.6, 3.6.3.7, 3.6.3.8, 3.6.3.9, 3.6.3.10, 3.6.3.11, 3.6.3.12, 3.6.3.14, 3.6.3.15, 3.6.3.16, 3.6.3.17, 3.6.3.18, 3.6.3.19, 3.6.3.20, 3.6.3.21, 3.6.3.22, 3.6.3.23, 3.6.3.24, 3.6.3.25, 3.6.3.26, 3.6.3.27, 3.6.3.28, 3.6.3.29, 3.6.3.30, 3.6.3.31, 3.6.3.32, 3.6.3.33, 3.6.3.34, 3.6.3.35, 3.6.3.36, 3.6.3.37, 3.6.3.38, 3.6.3.39, 3.6.3.40, 3.6.3.41, 3.6.3.42, 3.6.3.43, 3.6.3.44, 3.6.3.46, 3.6.3.47, 3.6.3.48, 3.6.3.49, 3.6.3.50, 3.6.3.51, 3.6.3.52, 3.6.3.53, 3.6.4.1, 3.6.4.2, 3.6.4.3, 3.6.4.4, 3.6.4.5, 3.6.4.6, 3.6.4.7, 3.6.4.8, 3.6.4.9, 3.6.4.10, 3.6.4.11, 3.6.1.-
   H2O + ATP => H + Phosphate + ADP  (cytosol)
Subsystem: Non-Growth Associated Maintenance

1. Octaprenyl-hydroxybenzoate decarboxylase, EC 4.1.1.-
   H + 3-Octaprenyl-4-hydroxybenzoate => CO2 + 2-Octaprenylphenol  (cytosol)
   Genes: mmp1288 and mmp1552
Subsystem: Hydroxyaromatic Decarboxylase Family

1. hydrogen-sulfide:NADP+ oxidoreductase, EC 1.8.1.2, 1.8.2.2
   4 H + Sulfite + 3 NADPH => 3 H2O + 3 NADP + H2S  (cytosol)
   Genes: mmp0078
2. ATP:sulfate adenylyltransferase, EC 2.7.7.4
   H + ATP + Sulfate => PPi + APS  (cytosol)
   Genes: mmp0941
Subsystem: Sulfate Assimilation

1. dTTP:alpha-D-glucose-1-phosphate thymidylyltransferase, EC 2.7.7.24, 2.7.7.33
   TTP + Glucose-1-phosphate => PPi + dTDPglucose  (cytosol)
   Genes: mmp1076
2. dTDPglucose 4,6-hydro-lyase, EC 4.2.1.46
   dTDPglucose => H2O + dTDP-4-oxo-6-deoxy-D-glucose  (cytosol)
   Genes: mmp1090
Subsystem: dTDP-Rhamnose Synthesis

1. 3-Phosphoserine:2-oxoglutarate aminotransferase, EC 2.6.1.52
   3-Phosphonooxypyruvate + L-Glutamate => 2-Oxoglutarate + phosphoserine  (cytosol)
   Genes: mmp0391
Subsystem: Glycine and Serine Utilization; Serine Biosynthesis; Pyridoxin Biosynthesis

1. glutathione hydralase (periplasmic), EC 2.3.2.2, 3.4.11.4
   H2O + GSH => L-Glutamate + Cys-Gly  (cytosol)
Subsystem: Glutathione: Biosynthesis and gamma-Glutamyl Cycle

1. Chorismate pyruvatemutase, EC 5.4.99.5
   Chorismate => Prephenate  (cytosol)
Subsystem: Chorismate Synthesis; Phenylalanine Synthesis

1. Carbonic acid hydro-lyase, EC 4.2.1.1
   CO2 + H2O => H + H2CO3  (cytosol)
   Genes: mmp1299 or mmp0049
Subsystem: CO2 Uptake, Carboxysome

1. D-glycero-D-manno-heptose 1,7-bisphosphate phosphatase, EC 3.1.-.-
   H2O + D-Glycero-D-manno-heptose1-7-bisphosphate => H + Phosphate + D-Glycero-D-manno-heptose1-phosphate  (cytosol)
   Genes: mmp0359 and mmp1170 and mmp0590
Subsystem: LOS Core Oligosaccharide Biosynthesis

1. L-Threonine:NAD+ oxidoreductase, EC 1.1.1.103
   L-Threonine + NAD => H + NADH + L-2-Amino-acetoacetate  (cytosol)
2. L-Threonine acetaldehyde-lyase, EC 4.1.2.5
   L-Threonine => Glycine + Acetaldehyde  (cytosol)
Subsystem: Threonine Degradation; Glycine Biosynthesis

1. Adenosine 3',5'-bisphosphate 3'(2')-phosphohydrolase, EC 3.1.3.7
   H2O + Adenosine_3-5-bisphosphate => H + Phosphate + AMP  (cytosol)
Subsystem: Inorganic Sulfur Assimilation

1. Succinyl-CoA:glycine C-succinyl-transferase(decarboxylating), EC 2.3.1.29, 2.3.1.37
   CoA + L-2-Amino-acetoacetate => Acetyl-CoA + Glycine  (cytosol)
   Genes: mmp1574
Subsystem: Glycine and Serine Utilization; Threonine Degradation; Glycine Biosynthesis

1. (R)-3-Hydroxytetradecanoly-[acyl-carrier-protein]:UDP-N-acetyl-, EC 2.3.1.129
   UDP-N-acetylglucosamine + HMA => ACP + UDP-3-O-beta-hydroxymyristoyl-N-acetylglucosamine  (cytosol)
   Genes: mmp0350
2. D-Arabinose-5-phosphate ketol-isomerase, EC 5.3.1.13
   D-Ribulose5-phosphate => D-Arabinose5-phosphate  (cytosol)
   Genes: mmp1016
Subsystem: KDO2-Lipid A Biosynthesis

1. L-Ornithine carboxy-lyase, EC 4.1.1.17
   H + Ornithine => CO2 + Putrescine  (cytosol)
Subsystem: Polyamine Metabolism; Arginine and Ornithine Degradation

1. glutathione:NADP+ oxidoreductase, EC 1.6.4.2, 1.8.1.7
   H + NADPH + Oxidized_glutathione => NADP + 2 GSH  (cytosol)
   Genes: mmp1332
Subsystem: Glutathione: Redox Cycle

1. glucosyltransferase I (LPS core synthesis), EC 2.4.1.-
   UDP-glucose + inner_core_oligosaccharide_lipid_A => UDP + glucosyl-inner_core_oligosaccharide_lipid_A  (cytosol)
   Genes: mmp1293
Subsystem: LOS core oligosaccharide biosynthesis

1. Phospholipase A1 (phosphatidate, n-C18:0) (periplasm), EC 3.1.1.32
   H + Octadecanoate (n-C18:0) + 2-octadecanoyl-sn-glycerol_3-phosphate => H2O + 1_2-dioctadecanoyl-sn-glycerol_3-phosphate  (cytosol)
   Genes: mmp0276
Subsystem: Triacylglycerol Metabolism

1. Adenosylcobalamin 5'-phosphate synthase, EC 2.7.8.26
   Adenosylcobinamide-GDP + alpha-Ribazole => GMP + Calomide  (cytosol)
   Genes: mmp0938
Subsystem: Coenzyme B12 Biosynthesis; Heme and Siroheme Biosynthesis

1. L-Ornithine ammonia-lyase(cyclizing), EC 4.3.1.12
   Ornithine => H + NH3 + L-Proline  (cytosol)
Subsystem: Threonine Degradation; Arginine and Ornithine Degradation

1. L-Glutamate:L-cysteine gamma-ligase (ADP-forming), EC 6.3.2.2
   ATP + L-Glutamate + L-Cysteine => H + Phosphate + ADP + gamma-Glutamylcysteine  (cytosol)
   Genes: mmp0437
2. gamma-L-Glutamyl-L-cysteine:glycine ligase (ADP-forming), EC 6.3.2.3
   ATP + Glycine + gamma-Glutamylcysteine => H + Phosphate + ADP + GSH  (cytosol)
   Genes: mmp1600
Subsystem: Glutathione Biosynthesis

1. Pyruvate:carbon-dioxide ligase (ADP-forming), EC 6.4.1.1
   ATP + H2CO3 + Pyruvate => H + Phosphate + Oxaloacetate + ADP  (cytosol)
   Genes: mmp0340 and mmp0341
Subsystem: Pyruvate Metabolism I: Anaplerotic Reactions, PEP

1. APSPTi, EC 1.8.4.10
   Reduced thioredoxin + APS => Oxidized thioredoxin + Sulfite + AMP  (cytosol)
   Genes: mmp1681
Subsystem: Cysteine Biosynthesis

1. Acetyl-CoA:formate C-acetyltransferase, EC 2.3.1.54
   CoA + Pyruvate => Acetyl-CoA + Formate  (cytosol)
   Genes: mmp0580
Subsystem: Formate Hydrogenase

1. ADP:D-glucose 6-phosphotransferase, EC 2.7.1.147
   ADP + (2R,3S,4R,5R)-2,3,4,5,6-pentahydroxyhexanal <=> D-glucose-6-phosphate + AMP  (cytosol)
   Genes: mmp1296
2. ADP:D-fructose-6-phosphate 1-phosphotransferase, EC 2.7.1.146
   ADP + D-fructose-6-phosphate <=> D-fructose-1_6-bisphosphate + AMP  (cytosol)
   Genes: mmp1296
Subsystem: Glycolysis

1. Arginine carboxy-lyase, EC 4.1.1.19
   H + L-Arginine => CO2 + Agmatine  (cytosol)
   Genes: mmp1582
Subsystem: Arginine and Ornithine Degradation

1. acetaldehyde:NAD+ oxidoreductase (CoA-acetylating), EC 1.2.1.10
   CoA + NAD + Acetaldehyde <=> H + Acetyl-CoA + NADH  (cytosol)
   Genes: mmp1423
Subsystem: Tryptophan Catabolism; Pyruvate Metabolism II: Acetyl-CoA, Acetogenesis from Pyruvate

1. Dsr-LP
   3 H2O + NAD + H2S => 2 H + Sulfite + NADH + 2 H2  (cytosol)
Subsystem: Sulfur Assimilation

1. glycolaldehyde:NAD+ oxidoreductase, EC 1.2.1.21
   H2O + NAD + Glycolaldehyde <=> 2 H + NADH + Glycolate  (cytosol)
2. Glycolate:NAD+ oxidoreductase, EC 1.1.1.26, 1.1.1.29
   NAD + Glycolate <=> H + NADH + Glyoxalate  (cytosol)
Subsystem: Glycolate, Glyoxylate Interconversions

1. L-Alanine:glyoxylate aminotransferase, EC 2.6.1.44
   L-Alanine + Glyoxalate <=> Glycine + Pyruvate  (cytosol)
Subsystem: Serine-Glyoxylate Cycle

1. GMP:pyrophosphate phosphoribosyltransferase, EC 2.4.2.7, 2.4.2.8, 2.4.2.22
   PRPP + Guanine => PPi + GMP  (cytosol)
   Genes: mmp0145
2. IMP:pyrophosphate phosphoribosyltransferase, EC 2.4.2.8
   PRPP + HYXN => PPi + IMP  (cytosol)
   Genes: mmp0145
Subsystem: Purine conversions